Organism: Homo sapiens
Category: Metabolic

Reactions
1. NADH + Dihydroxyacetone phosphate + Hydrogen Ion => NAD + Glycerol 3-phosphate; catalyst: Glycerol-3-phosphate dehydrogenase [NAD(+)], cytoplasmic (GPD1)
2. Docosanoyl-CoA + Glycerol 3-phosphate => Coenzyme A + LPA(22:0/0:0); catalyst: Glycerol-3-phosphate acyltransferase 1, mitochondrial (GPAM)
3. Anteisopentacosanoyl-CoA + LPA(22:0/0:0) => Coenzyme A + PA(22:0/a-25:0); catalyst: 1-acyl-sn-glycerol-3-phosphate acyltransferase alpha (AGPAT1)
4. Water + PA(22:0/a-25:0) => DG(22:0/a-25:0/0:0) + Phosphate; catalyst: Phosphatidate phosphatase LPIN1 (LPIN1)
5. Anteisoheptadecanoyl-CoA + DG(22:0/a-25:0/0:0) => Coenzyme A + TG(22:0/a-25:0/a-17:0); catalyst: Diacylglycerol O-acyltransferase 1 (DGAT1)

Linked pathways
Glycolysis via Dihydroxyacetone phosphate

Proteins
Glycerol-3-phosphate acyltransferase 1, mitochondrial (GPAM, Q9HCL2); Glycerol-3-phosphate dehydrogenase [NAD(+)], cytoplasmic (GPD1, P21695); 1-acyl-sn-glycerol-3-phosphate acyltransferase alpha (AGPAT1, Q99943); Diacylglycerol O-acyltransferase 1 (DGAT1, O75907); Phosphatidate phosphatase LPIN1 (LPIN1, Q14693)

Metabolites
Anteisoheptadecanoyl-CoA; Anteisopentacosanoyl-CoA; Coenzyme A; DG(22:0/a-25:0/0:0); Dihydroxyacetone phosphate; Docosanoyl-CoA; Glycerol 3-phosphate; Hydrogen Ion; LPA(22:0/0:0); NAD; NADH; PA(22:0/a-25:0); Phosphate; TG(22:0/a-25:0/a-17:0); Water

Summary
A triglyceride (TG, triacylglycerol, TAG, or triacylglyceride) is an ester derived from glycerol and three fatty acids. Triglycerides are the main constituents of body fat in humans and other animals, as well as vegetable fat. They are also present in the blood to enable the bidirectional transference of adipose fat and blood glucose from the liver, and are a major component of human skin oils. (Wikipedia) De novo biosynthesis of triglycerides is also known as the phosphatidic acid pathway, and it is mainly associated with the liver and adipose tissue. All membrane-localized enzymes are coloured dark green in the image. First, dihydroxyacetone phosphate (or glycerone phosphate) from glycolysis is used by the cytosolic enzyme glycerol-3-phosphate dehydrogenase [NAD(+)] to synthesize sn-glycerol 3-phosphate. Second, the mitochondrial outer membrane enzyme glycerol-3-phosphate acyltransferase esterifies an acyl-group to the sn-1 position of sn-glycerol 3-phosphate to form 1-acyl-sn-glycerol 3-phosphate (lysophosphatidic acid or LPA). The next three steps are localized to the endoplasmic reticulum membrane. The enzyme 1-acyl-sn-glycerol-3-phosphate acyltransferase converts LPA into phosphatidic acid (1,2-diacyl-sn-glycerol 3-phosphate) by esterifying an acyl-group to the sn-2 position of the glycerol backbone. Next, magnesium-dependent phosphatidate phosphatase catalyzes the conversion of phosphatidic acid into diacylglycerol. Last, the enzyme diacylglycerol O-acyltransferase synthesizes triacylglycerol from diacylglycerol and a fatty acyl-CoA.

References
PMID 18238778, PMID 21873652, PMID 16214399, PMID 8944226, PMID 24549054, PMID 7772607, PMID 14702039, PMID 17974005

Pathway: De Novo Triacylglycerol Biosynthesis TG(22:0/a-25:0/a-17:0) (SMP0036464, PW037366)